One subsystem of D2R05 (sirno/niche_expansion_data), a genome-scale metabolic model of an organism or community that the file does not name: 7 reactions and 9 genes.
The model file names no subsystems; reactions are grouped by the subsystem or pathway that their identifiers have in BiGG, VMH, KEGG or MetaCyc, so a group may be only a fragment of its pathway.

reaction | equation | compartment | EC | gene rule | PMID
Glutaminase | L-Glutamine + H2O → L-Glutamate + Ammonium | periplasm | 6.3.5.5 | SEED_fig_6666666_289148_peg_3708 | -
Glutamine synthetase | ATP + L-Glutamate + Ammonium → ADP + L-Glutamine + H+ + Phosphate | cytosol | 6.3.1.2 | SEED_fig_6666666_289148_peg_1839 | -
Glutaminase | L-Glutamine + H2O → L-Glutamate + Ammonium | cytosol | 6.3.5.5 | SEED_fig_6666666_289148_peg_2167 or SEED_fig_6666666_289148_peg_3650 | -
Glutamate dehydrogenase  NAD | L-Glutamate + H2O + Nicotinamide adenine dinucleotide → 2-Oxoglutarate + H+ + Nicotinamide adenine dinucleotide - reduced + Ammonium | cytosol | 1.4.1.4 | SEED_fig_6666666_289148_peg_3844 | -
Glutamate dehydrogenase (NADP) | L-Glutamate + H2O + Nicotinamide adenine dinucleotide phosphate ⇌ 2-Oxoglutarate + H+ + Nicotinamide adenine dinucleotide phosphate - reduced + Ammonium | cytosol | 1.4.1.4 | SEED_fig_6666666_289148_peg_4214 | -
Glutamate synthase  NADH2 | 2-Oxoglutarate + L-Glutamine + H+ + Nicotinamide adenine dinucleotide - reduced → 2 L-Glutamate + Nicotinamide adenine dinucleotide | cytosol | 1.4.1.14 | SEED_fig_6666666_289148_peg_554 | -
Glutamate synthase (NADPH) | 2-Oxoglutarate + L-Glutamine + H+ + Nicotinamide adenine dinucleotide phosphate - reduced → 2 L-Glutamate + Nicotinamide adenine dinucleotide phosphate | cytosol | 1.4.1.13 | SEED_fig_6666666_289148_peg_1873 or (SEED_fig_6666666_289148_peg_1873 and SEED_fig_6666666_289148_peg_1874) | -

Genes: SEED_fig_6666666_289148_peg_1839, SEED_fig_6666666_289148_peg_3844, SEED_fig_6666666_289148_peg_4214, SEED_fig_6666666_289148_peg_2167, SEED_fig_6666666_289148_peg_3650, SEED_fig_6666666_289148_peg_3708, SEED_fig_6666666_289148_peg_554, SEED_fig_6666666_289148_peg_1873, SEED_fig_6666666_289148_peg_1874

Subsystem: Glutamate metabolism